SRR9206167.asm1 (Gibbons-Lab/2021_microbiome_course_data): Xylan Metabolism
Organism: an organism or community that the file does not name
4 reactions and 2 genes.
The model file names no subsystems; reactions are grouped by the subsystem or pathway that their identifiers have in BiGG, VMH, KEGG or MetaCyc, so a group may be only a fragment of its pathway.

reaction | equation | compartment | EC | gene rule | PMID
Alpha-glucuronidase, de-branching xylan | H2O + Xylan (4 backbone units, 1 glcur side chain) <-> D-Glucuronate + Xylotetraose | cytosol | - | - | -
Exo-xylosidase | 3 H2O + Xylotetraose <-> 4 D-Xylose | cytosol | - | k141_53_255 or k141_65_68 | -
Exo-xylosidase | 2 H2O + Xylotriose <-> 3 D-Xylose | cytosol | - | k141_53_255 or k141_65_68 | -
Exo-xylosidase | H2O + Xylobiose <-> 2 D-Xylose | cytosol | - | k141_53_255 or k141_65_68 | -